Pathway: Monobactam biosynthesis - Anaplasma phagocytophilum JM
KEGG pathway apha00261
Organism: Anaplasma phagocytophilum JM (Prokaryotes > Bacteria > Alphaproteobacteria > Anaplasma)
Derived from the reference map by orthology, which does not show that the pathway is active here.
Class: Metabolism > Biosynthesis of other secondary metabolites

## Genes
- WSQ_06300: aspartate-semialdehyde dehydrogenase [K00133; EC 1.2.1.11]
